ModelinRefCondition_2ahhmp_c (bgoli/cbmpy-dev): Cysteine Metabolism
Organism: an organism or community that the file does not name
6 reactions.
The model file names no subsystems; reactions are grouped by the subsystem or pathway that their identifiers have in BiGG, VMH, KEGG or MetaCyc, so a group may be only a fragment of its pathway.

reaction | equation | compartment | EC | gene rule | PMID
adenylyl-sulfate kinase | ATP + Adenosine 5'-phosphosulfate → ADP + H+ + 3'-Phosphoadenylyl sulfate | cytosol | 2.7.1.25 | - | -
phosphoadenylyl-sulfate reductase (thioredoxin) | 3'-Phosphoadenylyl sulfate + Reduced thioredoxin → 2 H+ + Adenosine 3',5'-bisphosphate + Sulfite + Oxidized thioredoxin | cytosol | 1.8.4.8 | - | -
3',5'-bisphosphate nucleotidase | H2O + Adenosine 3',5'-bisphosphate → Phosphate + AMP | cytosol | 3.1.3.7, 3.1.3.97 | - | -
Alanyl aminopeptidase (cys-gly) | Cys-Gly + H2O → Glycine + L-Cysteine | cytosol | 3.4.11.1, 3.4.11.2, 3.4.11.23 | - | -
cysteine transaminase | 2-Oxoglutarate + L-Cysteine ⇌ L-Glutamate + Mercaptopyruvate | cytosol | 2.6.1.1, 2.6.1.3 | - | -
cysteine synthase | O-Acetyl-L-serine + Hydrogen sulfide → H+ + Acetate + L-Cysteine | cytosol | 2.5.1.47, 2.5.1.65 | - | -